Paracoccus_lumpedNitrification_completeMedia (Riemer1818/cattlelyst_models_2021): Lipopolysaccharide biosynthesis
Organism: Paracoccus denitrificans
18 reactions and 10 genes.
The model file names no subsystems; reactions are grouped by the subsystem or pathway that their identifiers have in BiGG, VMH, KEGG or MetaCyc, so a group may be only a fragment of its pathway.

1. phosphoenolpyruvate D arabinose 5 phosphate C 1 carboxyvinyltransferase phosphate hydrolysing 2 carboxy 2 oxoethyl forming, EC 2.5.1.55, 4.1.2.16
   H2O + Phosphoenolpyruvate + D-Arabinose5-phosphate → Phosphate + 3-Deoxy-D-manno-octulosonate8-phosphate  (cytosol_0)
   Genes: fig|266.10.peg.3085

2. 3-Deoxy-D-manno-octulosonate-8-phosphate 8-phosphohydrolase, EC 3.1.3.45
   3-Deoxy-D-manno-octulosonate8-phosphate + H2O → Phosphate + KDO  (cytosol_0)
   Genes: unknown gene

3. CTP:3-deoxy-D-manno-octulosonate cytidylyltransferase, EC 2.7.7.38
   CTP + KDO → PPi + H+ + CMP-KDO  (cytosol_0)
   Genes: fig|266.10.peg.5078 or fig|266.10.peg.3778 or fig|266.10.peg.2071

4. CMP 3 deoxy D manno oct 2 ulosonate lipid IVA 3 deoxy D manno oct 2 ulosonate transferase, EC 2.4.99.12
   CMP-KDO + Lipid IV(A) → H+ + KDO-lipid IV(A) + CMP  (cytosol_0)
   Genes: unknown gene

5. CMP 3 deoxy D manno oct 2 ulosonate KDO lipid IVA 3 deoxy D manno oct 2 ulosonate transferase, EC 2.4.99.13
   KDO-lipid IV(A) + CMP-KDO → CMP + kdo2-lipid iva + H+  (cytosol_0)
   Genes: unknown gene

6. Endotoxin Synthesis (lauroyl transferase), EC 2.3.1.-, 2.3.1.241
   kdo2-lipid iva + Dodecanoyl-ACP → Lauroyl-KDO2-lipid IV(A) + ACP  (cytosol_0)
   Genes: fig|266.10.peg.3125

7. Endotoxin Synthesis (myristoyl transferase), EC 2.3.1.-
   Myristoyl-ACP + Lauroyl-KDO2-lipid IV(A) → ACP + kdo2-lipid a  (cytosol_0)
   Genes: unknown gene

8. 3 Hydroxytetradecanoly acyl carrier protein UDP N acetyl glucosamine 3 O 3 hydroxytetradecanoyltransferase, EC 2.3.1.129
   UDP-N-acetylglucosamine + H+ + HMA → UDP-3-O-(beta-hydroxymyristoyl)-N-acetylglucosamine + ACP  (cytosol_0)
   Genes: fig|266.10.peg.1978

9. UDP 3 O 3R 3 hydroxymyristoyl N acetylglucosamine amidohydrolase, EC 3.5.1.108
   H2O + UDP-3-O-(beta-hydroxymyristoyl)-N-acetylglucosamine ⇌ Acetate + UDP-3-O-(beta-hydroxymyristoyl)-D-glucosamine  (cytosol_0)
   Genes: fig|266.10.peg.3644

10. 3R 3 hydroxymyristoyl acyl carrier protein UDP 3 O 3R 3 hydroxymyristoyl alpha D glucosamine N acetyltransferase, EC 2.3.1.191
   UDP-3-O-(beta-hydroxymyristoyl)-D-glucosamine + HMA → UDP-2,3-bis(3-hydroxytetradecanoyl)glucosamine + ACP  (cytosol_0)
   Genes: fig|266.10.peg.3092

11. UDP 2 3 bis3 hydroxytetradecanoylglucosamine 2 3 bis 3 hydroxytetradecanoyl alpha D glucosaminyl 1 phosphate 2 3 bis3 hydroxytetradecanoyl glucosaminyltransferase, EC 2.4.1.182
   UDP-2,3-bis(3-hydroxytetradecanoyl)glucosamine + Lipid X ⇌ UDP + Lipid A disaccharide  (cytosol_0)
   Genes: fig|266.10.peg.1980

12. ATP 2 3 2 3 tetrakis3 hydroxytetradecanoyl D glucosaminyl beta D 1 6 glucosaminyl alpha phosphate 4 O phosphotransferase, EC 2.7.1.130
   ATP + Lipid A disaccharide ⇌ ADP + H+ + Lipid IV(A)  (cytosol_0)
   Genes: fig|266.10.peg.4570

13. UDP 2 3 bis3R 3 hydroxymyristoyl alpha D glucosamine 2 3 bis3R 3 hydroxymyristoyl beta D glucosaminyl 1 phosphate phosphohydrolase, EC 3.6.1.54
   H2O + UDP-2,3-bis(3-hydroxytetradecanoyl)glucosamine → UMP + Lipid X + 2 H+  (cytosol_0)
   Genes: unknown gene

14. D glycero beta D manno heptose 7 phosphate aldose ketose isomerase, EC 5.3.1.28
   Sedoheptulose7-phosphate → D-Glycero-D-manno-heptose7-phosphate  (cytosol_0)
   Genes: unknown gene

15. ATP D glycero beta D manno heptose 7 phosphate 1 phosphotransferase, EC 2.7.1.167
   D-Glycero-D-manno-heptose7-phosphate + ATP → ADP + H+ + D-Glycero-D-manno-heptose1-7-bisphosphate  (cytosol_0)
   Genes: unknown gene

16. D glycero beta D manno heptose 1 7 bisphosphate 7 phosphohydrolase, EC 3.1.3.82
   H2O + D-Glycero-D-manno-heptose1-7-bisphosphate → D-Glycero-D-manno-heptose1-phosphate + Phosphate  (cytosol_0)
   Genes: unknown gene

17. ATP D glycero beta D manno heptose 1 phosphate adenylyltransferase, EC 2.7.7.70
   D-Glycero-D-manno-heptose1-phosphate + ATP → PPi + ADP-D-glycero-D-manno-heptose  (cytosol_0)
   Genes: unknown gene

18. ADP-D-glycero-D-manno-heptose 6-epimerase, EC 5.1.3.20
   ADP-D-glycero-D-manno-heptose → ADP-L-glycero-D-manno-heptose  (cytosol_0)
   Genes: unknown gene